acetoacetate degradation (to acetyl CoA) in Faecalibacterium taiwanense
Subsystem of faecalibacterium_taiwanense (brovolia/bacmodel), a genome-scale metabolic model of Faecalibacterium taiwanense. It holds 21 reactions and 2 genes.

reaction | equation | compartment | EC | gene rule | PMID
rxn00598_c0: Succinyl-CoA:acetyl-CoA C-acyltransferase | CoA + 3-Oxoadipyl-CoA → Acetyl-CoA + Succinyl-CoA | cytosol | 2.3.1.16, 2.3.1.9 | scaffold2_size492260_286 | -
rxn00178_c0: Acetyl-CoA:acetyl-CoA C-acetyltransferase | 2 Acetyl-CoA ⇌ CoA + Acetoacetyl-CoA | cytosol | 2.3.1.16, 2.3.1.9 | scaffold2_size492260_286 | -
rxn00990_c0: Acetoacetyl-CoA:acetate CoA-transferase | Acetoacetyl-CoA + Acetate ⇌ Acetyl-CoA + Acetoacetate | cytosol | 2.8.3.1, 2.8.3.8 | scaffold2_size492260_284 | -
rxn00676_c0: acetyl-CoA:propanoyl-CoA 2-C-acetyltransferase | Acetyl-CoA + Propionyl-CoA ⇌ CoA + 2-Methylacetoacetyl-CoA | cytosol | 2.3.1.16, 2.3.1.9 | scaffold2_size492260_286 | -
rxn00874_c0: butanoyl-CoA:acetyl-CoA C-butanoyltransferase | Acetyl-CoA + Butyryl-CoA ⇌ CoA + 3-Oxohexanoyl-CoA | cytosol | 2.3.1.16, 2.3.1.9 | scaffold2_size492260_286 | -
rxn02680_c0: Octanoyl-CoA:acetyl-CoA C-acyltransferase | Acetyl-CoA + Octanoyl-CoA ⇌ CoA + 3-Oxodecanoyl-CoA | cytosol | 2.3.1.16, 2.3.1.9 | scaffold2_size492260_286 | -
rxn02804_c0: myristoyl-CoA:acetylCoA C-myristoyltransferase | Acetyl-CoA + Myristoyl-CoA ⇌ CoA + 3-Oxopalmitoyl-CoA | cytosol | 2.3.1.16, 2.3.1.9 | scaffold2_size492260_286 | -
rxn03243_c0: Decanoyl-CoA:acetyl-CoA C-acyltransferase | Acetyl-CoA + Decanoyl-CoA ⇌ CoA + 3-Oxododecanoyl-CoA | cytosol | 2.3.1.16, 2.3.1.9 | scaffold2_size492260_286 | -
rxn03248_c0: Hexanoyl-CoA:acetyl-CoA C-acyltransferase | Acetyl-CoA + Hexanoyl-CoA ⇌ CoA + 3-Oxooctanoyl-CoA | cytosol | 2.3.1.16, 2.3.1.9 | scaffold2_size492260_286 | -
rxn03796_c0: rxn03796 | CoA + Benzoyl acetyl-CoA ⇌ H+ + Acetyl-CoA + Benzoyl-CoA | cytosol | 2.3.1.16, 2.3.1.9 | scaffold2_size492260_286 | -
rxn05831_c0: Acyl-CoA:acetyl-CoA C-acyltransferase | Acetyl-CoA + Acyl-CoA ⇌ CoA + 3-Oxoacyl-CoA | cytosol | 2.3.1.16, 2.3.1.9 | scaffold2_size492260_286 | -
rxn06510_c0: Lauroyl-CoA:acetyl-CoA C-acyltransferase | Acetyl-CoA + Lauroyl-CoA ⇌ CoA + 3-Oxotetradecanoyl-CoA | cytosol | 2.3.1.16, 2.3.1.9 | scaffold2_size492260_286 | -
rxn07681_c0: rxn07681 | Acetyl-CoA + OPC6-CoA ⇌ CoA + 3-Oxo-OPC8-CoA | cytosol | 2.3.1.16, 2.3.1.9 | scaffold2_size492260_286 | -
rxn07685_c0: rxn07685 | Acetyl-CoA + OPC4-CoA ⇌ CoA + 3-Oxo-OPC6-CoA | cytosol | 2.3.1.16, 2.3.1.9 | scaffold2_size492260_286 | -
rxn07689_c0: rxn07689 | Acetyl-CoA + (+)-7-Isojasmonic acid CoA ⇌ CoA + 3-Oxo-OPC4-CoA | cytosol | 2.3.1.16, 2.3.1.9 | scaffold2_size492260_286 | -
rxn07727_c0: rxn07727 | Acetyl-CoA + (4Z,7Z,10Z,13Z,16Z,19Z)-Docosahexaenoyl-CoA ⇌ CoA + (6Z,9Z,12Z,15Z,18Z,21Z)-3-Oxotetracosahexa-6,9,12,15,18,21-enoyl-CoA | cytosol | 2.3.1.16, 2.3.1.9 | scaffold2_size492260_286 | -
rxn07743_c0: rxn07743 | Acetyl-CoA + (4Z,7Z,10Z,13Z,16Z)-Docosapentaenoyl-CoA ⇌ CoA + (6Z,9Z,12Z,15Z,18Z)-3-Oxotetracosapenta-6,9,12,15,18-enoyl-CoA | cytosol | 2.3.1.16, 2.3.1.9 | scaffold2_size492260_286 | -
rxn07880_c0: 7-methyl-3-oxo-6-octenoyl-CoA:acetyl-CoA C-acyltransferase | CoA + 7-Methyl-3-oxo-6-octenoyl-CoA ⇌ Acetyl-CoA + 5-Methylhex-4-enoyl-CoA | cytosol | 2.3.1.16, 2.3.1.9 | scaffold2_size492260_286 | -
rxn07884_c0: 3-methylcrotonyl-CoA:acetyl-CoA C-acyltransferase | CoA + 5-Methyl-3-oxo-4-hexenoyl-CoA ⇌ H+ + Acetyl-CoA + Dimethylacryloyl-CoA | cytosol | 2.3.1.16, 2.3.1.9 | scaffold2_size492260_286 | -
rxn03288_c0: acetyl-CoA C-acyltransferase, putative / 3-ketoacyl-CoA thiolase, putative | CoA + 3alpha,7alpha-Dihydroxy-5beta-24-oxocholestanoyl-CoA → Propionyl-CoA + Chenodeoxyglycocholoyl-CoA | cytosol | 2.3.1.16, 2.3.1.9 | scaffold2_size492260_286 | -
rxn08767_c0: 3-ketoacyl-CoA thiolase | CoA + 3-Oxostearoyl-CoA → H+ + Acetyl-CoA + Palmitoyl-CoA | cytosol | 2.3.1.16, 2.3.1.9 | scaffold2_size492260_286 | -

Genes: scaffold2_size492260_286, scaffold2_size492260_284